One subsystem of AGORA2 Enterococcus faecalis SS 7, a genome-scale metabolic model of Enterococcus faecalis SS 7, version 2.01: 109 reactions and 6 genes.

1. 2-methylpropionyl-ACPmalonyl-[acyl-carrier-protein] C-acyltransferase (decarboxylating), EC 2.3.1.41
   2-methylpropionyl-ACP,isobutyryl-ACP + H+ + Malonyl-[acyl-carrier protein] => 4-methyl-3-oxo-pentanoyl-ACP + acyl carrier protein + CO2  (cytosol)
   Genes: WO3_RS15570 and (WO3_RS15545 or WO3_RS04965)

2. 4-methyl-3-oxo-pentanoyl-ACPNADP+ oxidoreductase, EC 1.1.1.100
   4-methyl-3-oxo-pentanoyl-ACP + H+ + NADPH <=> 4-methyl-3-hydroxy-pentanoyl-ACP + NADP+  (cytosol)
   Genes: WO3_RS15550

3. 3-methylbutanoyl-ACPmalonyl-[acyl-carrier-protein] C-acyltransferase (decarboxylating), EC 2.3.1.41
   3-methylbutanoyl-ACP,isovaleryl-ACP + H+ + Malonyl-[acyl-carrier protein] => 5-methyl-3-oxo-hexanoyl-ACP + acyl carrier protein + CO2  (cytosol)
   Genes: (WO3_RS04965 or WO3_RS15545) and WO3_RS15570

4. 5-methyl-3-oxo-hexanoyl-ACPNADP+ oxidoreductase, EC 1.1.1.100
   5-methyl-3-oxo-hexanoyl-ACP + H+ + NADPH <=> 5-methyl-3-hydroxy-hexanoyl-ACP + NADP+  (cytosol)
   Genes: WO3_RS15550

5. 5-methyl-3-hydroxy-hexanoyl-ACP hydro-lyase, EC 4.2.1.59
   5-methyl-3-hydroxy-hexanoyl-ACP => 5-methyl-trans-hex-2-enoyl-ACP + H2O  (cytosol)

6. 5-methyl-trans-hex-2-enoyl-ACPNAD+ oxidoreductase (A-specific), EC 1.3.1.9
   5-methyl-trans-hex-2-enoyl-ACP + H+ + NADH => 5-methyl-hexanoyl-ACP + NAD+  (cytosol)
   Genes: WO3_RS04960

7. 5-methyl-hexanoyl-ACPmalonyl-[acyl-carrier-protein] C-acyltransferase (decarboxylating), EC 2.3.1.41
   5-methyl-hexanoyl-ACP + H+ + Malonyl-[acyl-carrier protein] => 7-methyl-3-oxo-octanoyl-ACP + acyl carrier protein + CO2  (cytosol)
   Genes: (WO3_RS04965 or WO3_RS15545) and WO3_RS15570

8. 7-methyl-3-oxo-octanoyl-ACPNADP+ oxidoreductase, EC 1.1.1.100
   7-methyl-3-oxo-octanoyl-ACP + H+ + NADPH <=> 7-methyl-3-hydroxy-octanoyl-ACP + NADP+  (cytosol)
   Genes: WO3_RS15550

9. 7-methyl-3-hydroxy-octanoyl-ACP hydro-lyase, EC 4.2.1.59
   7-methyl-3-hydroxy-octanoyl-ACP => 7-methyl-trans-oct-2-enoyl-ACP + H2O  (cytosol)

10. 7-methyl-trans-oct-2-enoyl-ACPNAD+ oxidoreductase (A-specific), EC 1.3.1.9
   7-methyl-trans-oct-2-enoyl-ACP + H+ + NADH => 7-methyl-octanoyl-ACP + NAD+  (cytosol)
   Genes: WO3_RS04960

11. 7-methyl-octanoyl-ACPmalonyl-[acyl-carrier-protein] C-acyltransferase (decarboxylating), EC 2.3.1.41
   7-methyl-octanoyl-ACP + H+ + Malonyl-[acyl-carrier protein] => 9-methyl-3-oxo-decanoyl-ACP + acyl carrier protein + CO2  (cytosol)
   Genes: (WO3_RS04965 or WO3_RS15545) and WO3_RS15570

12. 9-methyl-3-oxo-decanoyl-ACPNADP+ oxidoreductase, EC 1.1.1.100
   9-methyl-3-oxo-decanoyl-ACP + H+ + NADPH <=> 9-methyl-3-hydroxy-decanoyl-ACP + NADP+  (cytosol)
   Genes: WO3_RS15550

13. 9-methyl-3-hydroxy-decanoyl-ACP hydro-lyase, EC 4.2.1.59
   9-methyl-3-hydroxy-decanoyl-ACP => 9-methyl-trans-dec-2-enoyl-ACP + H2O  (cytosol)

14. 9-methyl-trans-dec-2-enoyl-ACPNAD+ oxidoreductase (A-specific), EC 1.3.1.9
   9-methyl-trans-dec-2-enoyl-ACP + H+ + NADH => 9-methyl-decanoyl-ACP + NAD+  (cytosol)
   Genes: WO3_RS04960

15. 9-methyl-decanoyl-ACPmalonyl-[acyl-carrier-protein] C-acyltransferase (decarboxylating), EC 2.3.1.41
   9-methyl-decanoyl-ACP + H+ + Malonyl-[acyl-carrier protein] => 11-methyl-3-oxo-dodecanoyl-ACP + acyl carrier protein + CO2  (cytosol)
   Genes: (WO3_RS15545 or WO3_RS04965) and WO3_RS15570

16. 11-methyl-3-oxo-dodecanoyl-ACPNADP+ oxidoreductase, EC 1.1.1.100
   11-methyl-3-oxo-dodecanoyl-ACP + H+ + NADPH <=> 11-methyl-3-hydroxy-dodecanoyl-ACP + NADP+  (cytosol)
   Genes: WO3_RS15550

17. 11-methyl-3-hydroxy-dodecanoyl-ACP hydro-lyase, EC 4.2.1.59
   11-methyl-3-hydroxy-dodecanoyl-ACP => 11-methyl-trans-dodec-2-enoyl-ACP + H2O  (cytosol)

18. 11-methyl-trans-dodec-2-enoyl-ACPNAD+ oxidoreductase (A-specific), EC 1.3.1.9
   11-methyl-trans-dodec-2-enoyl-ACP + H+ + NADH => 11-methyl-dodecanoyl-ACP + NAD+  (cytosol)
   Genes: WO3_RS04960

19. 11-methyl-dodecanoyl-ACPmalonyl-[acyl-carrier-protein] C-acyltransferase (decarboxylating), EC 2.3.1.41
   11-methyl-dodecanoyl-ACP + H+ + Malonyl-[acyl-carrier protein] => 13-methyl-3-oxo-tetra-decanoyl-ACP + acyl carrier protein + CO2  (cytosol)
   Genes: WO3_RS15570 and (WO3_RS04965 or WO3_RS15545)

20. 13-methyl-3-oxo-tetra-decanoyl-ACPNADP+ oxidoreductase, EC 1.1.1.100
   13-methyl-3-oxo-tetra-decanoyl-ACP + H+ + NADPH <=> 13-methyl-3-hydroxy-tetra-decanoyl-ACP + NADP+  (cytosol)
   Genes: WO3_RS15550

21. 13-methyl-3-hydroxy-tetra-decanoyl-ACP hydro-lyase, EC 4.2.1.59
   13-methyl-3-hydroxy-tetra-decanoyl-ACP => 13-methyl-trans-tetra-dec-2-enoyl-ACP + H2O  (cytosol)

22. 13-methyl-trans-tetra-dec-2-enoyl-ACPNAD+ oxidoreductase (A-specific), EC 1.3.1.9
   13-methyl-trans-tetra-dec-2-enoyl-ACP + H+ + NADH => 13-methyl-tetra-decanoyl-ACP + NAD+  (cytosol)
   Genes: WO3_RS04960

23. 13-methyl-tetra-decanoyl-ACPmalonyl-[acyl-carrier-protein] C-acyltransferase (decarboxylating), EC 2.3.1.41
   13-methyl-tetra-decanoyl-ACP + H+ + Malonyl-[acyl-carrier protein] => 15-methyl-3-oxo-hexa-decanoyl-ACP + acyl carrier protein + CO2  (cytosol)
   Genes: (WO3_RS15545 or WO3_RS04965) and WO3_RS15570

24. 15-methyl-3-oxo-hexa-decanoyl-ACPNADP+ oxidoreductase, EC 1.1.1.100
   15-methyl-3-oxo-hexa-decanoyl-ACP + H+ + NADPH <=> 15-methyl-3-hydroxy-hexa-decanoyl-ACP + NADP+  (cytosol)
   Genes: WO3_RS15550

25. 15-methyl-3-hydroxy-hexa-decanoyl-ACP hydro-lyase, EC 4.2.1.59
   15-methyl-3-hydroxy-hexa-decanoyl-ACP => 15-methyl-trans-hexa-dec-2-enoyl-ACP + H2O  (cytosol)

26. 15-methyl-trans-hexa-dec-2-enoyl-ACPNAD+ oxidoreductase (A-specific), EC 1.3.1.9
   15-methyl-trans-hexa-dec-2-enoyl-ACP + H+ + NADH => 15-methyl-hexa-decanoyl-ACP + NAD+  (cytosol)
   Genes: WO3_RS04960

27. 4-methyl-3-oxo-hexanoyl-ACPmalonyl-[acyl-carrier-protein] C-acyltransferase (decarboxylating), EC 2.3.1.41
   2-methylbutanoyl-ACP,2-methylbutyryl-ACP + H+ + Malonyl-[acyl-carrier protein] => 4-methyl-3-oxo-hexanoyl-ACP + acyl carrier protein + CO2  (cytosol)
   Genes: (WO3_RS15545 or WO3_RS04965) and WO3_RS15570

28. 4-methyl-3-oxo-hexanoyl-ACPNADP+ oxidoreductase, EC 1.1.1.100
   4-methyl-3-oxo-hexanoyl-ACP + H+ + NADPH <=> 4-methyl-3-hydroxy-hexanoyl-ACP + NADP+  (cytosol)
   Genes: WO3_RS15550

29. 4-methyl-3-hydroxy-hexanoyl-ACP hydro-lyase, EC 4.2.1.59
   4-methyl-3-hydroxy-hexanoyl-ACP => 4-methyl-trans-hex-2-enoyl-ACP + H2O  (cytosol)

30. 4-methyl-trans-hex-2-enoyl-ACPNAD+ oxidoreductase (A-specific), EC 1.3.1.9
   4-methyl-trans-hex-2-enoyl-ACP + H+ + NADH => 4-methyl-hexanoyl-ACP + NAD+  (cytosol)
   Genes: WO3_RS04960

31. 4-methyl-hexanoyl-ACPmalonyl-[acyl-carrier-protein] C-acyltransferase (decarboxylating), EC 2.3.1.41
   4-methyl-hexanoyl-ACP + H+ + Malonyl-[acyl-carrier protein] => 6-methyl-3-oxo-octanoyl-ACP + acyl carrier protein + CO2  (cytosol)
   Genes: (WO3_RS04965 or WO3_RS15545) and WO3_RS15570

32. 6-methyl-3-oxo-octanoyl-ACPNADP+ oxidoreductase, EC 1.1.1.100
   6-methyl-3-oxo-octanoyl-ACP + H+ + NADPH <=> 6-methyl-3-hydroxy-octanoyl-ACP + NADP+  (cytosol)
   Genes: WO3_RS15550

33. 6-methyl-3-hydroxy-octanoyl-ACP hydro-lyase, EC 4.2.1.59
   6-methyl-3-hydroxy-octanoyl-ACP => 6-methyl-trans-oct-2-enoyl-ACP + H2O  (cytosol)

34. 6-methyl-trans-oct-2-enoyl-ACPNAD+ oxidoreductase (A-specific), EC 1.3.1.9
   6-methyl-trans-oct-2-enoyl-ACP + H+ + NADH => 6-methyl-octanoyl-ACP + NAD+  (cytosol)
   Genes: WO3_RS04960

35. 6-methyl-octanoyl-ACPmalonyl-[acyl-carrier-protein] C-acyltransferase (decarboxylating), EC 2.3.1.41
   6-methyl-octanoyl-ACP + H+ + Malonyl-[acyl-carrier protein] => 8-methyl-3-oxo-decanoyl-ACP + acyl carrier protein + CO2  (cytosol)
   Genes: (WO3_RS15545 or WO3_RS04965) and WO3_RS15570

36. 8-methyl-3-oxo-decanoyl-ACPNADP+ oxidoreductase, EC 1.1.1.100
   8-methyl-3-oxo-decanoyl-ACP + H+ + NADPH <=> 8-methyl-3-hydroxy-decanoyl-ACP + NADP+  (cytosol)
   Genes: WO3_RS15550

37. 8-methyl-3-hydroxy-decanoyl-ACP hydro-lyase, EC 4.2.1.59
   8-methyl-3-hydroxy-decanoyl-ACP => 8-methyl-trans-dec-2-enoyl-ACP + H2O  (cytosol)

38. 8-methyl-trans-dec-2-enoyl-ACPNAD+ oxidoreductase (A-specific), EC 1.3.1.9
   8-methyl-trans-dec-2-enoyl-ACP + H+ + NADH => 8-methyl-decanoyl-ACP + NAD+  (cytosol)
   Genes: WO3_RS04960

39. 8-methyl-decanoyl-ACPmalonyl-[acyl-carrier-protein] C-acyltransferase (decarboxylating), EC 2.3.1.41
   8-methyl-decanoyl-ACP + H+ + Malonyl-[acyl-carrier protein] => 10-methyl-3-oxo-dodecanoyl-ACP + acyl carrier protein + CO2  (cytosol)
   Genes: (WO3_RS15545 or WO3_RS04965) and WO3_RS15570

40. 10-methyl-3-oxo-dodecanoyl-ACPNADP+ oxidoreductase, EC 1.1.1.100
   10-methyl-3-oxo-dodecanoyl-ACP + H+ + NADPH <=> 10-methyl-3-hydroxy-dodecanoyl-ACP + NADP+  (cytosol)
   Genes: WO3_RS15550

41. 10-methyl-3-hydroxy-dodecanoyl-ACP hydro-lyase, EC 4.2.1.59
   10-methyl-3-hydroxy-dodecanoyl-ACP => 10-methyl-trans-dodec-2-enoyl-ACP + H2O  (cytosol)

42. 10-methyl-trans-dodec-2-enoyl-ACPNAD+ oxidoreductase (A-specific), EC 1.3.1.9
   10-methyl-trans-dodec-2-enoyl-ACP + H+ + NADH => 10-methyl-dodecanoyl-ACP + NAD+  (cytosol)
   Genes: WO3_RS04960

43. 10-methyl-dodecanoyl-ACPmalonyl-[acyl-carrier-protein] C-acyltransferase (decarboxylating), EC 2.3.1.41
   10-methyl-dodecanoyl-ACP + H+ + Malonyl-[acyl-carrier protein] => 12-methyl-3-oxo-tetra-decanoyl-ACP + acyl carrier protein + CO2  (cytosol)
   Genes: WO3_RS15570 and (WO3_RS15545 or WO3_RS04965)

44. 12-methyl-3-oxo-tetra-decanoyl-ACPNADP+ oxidoreductase, EC 1.1.1.100
   12-methyl-3-oxo-tetra-decanoyl-ACP + H+ + NADPH <=> 12-methyl-3-hydroxy-tetra-decanoyl-ACP + NADP+  (cytosol)
   Genes: WO3_RS15550

45. 12-methyl-3-hydroxy-tetra-decanoyl-ACP hydro-lyase, EC 4.2.1.59
   12-methyl-3-hydroxy-tetra-decanoyl-ACP => 12-methyl-trans-tetra-dec-2-enoyl-ACP + H2O  (cytosol)

46. 12-methyl-trans-tetra-dec-2-enoyl-ACPNAD+ oxidoreductase (A-specific), EC 1.3.1.9
   12-methyl-trans-tetra-dec-2-enoyl-ACP + H+ + NADH => 12-methyl-tetra-decanoyl-ACP + NAD+  (cytosol)
   Genes: WO3_RS04960

47. 12-methyl-tetra-decanoyl-ACPmalonyl-[acyl-carrier-protein] C-acyltransferase (decarboxylating), EC 2.3.1.41
   12-methyl-tetra-decanoyl-ACP + H+ + Malonyl-[acyl-carrier protein] => 14-methyl-3-oxo-hexa-decanoyl-ACP + acyl carrier protein + CO2  (cytosol)
   Genes: WO3_RS15570 and (WO3_RS15545 or WO3_RS04965)

48. 14-methyl-3-oxo-hexa-decanoyl-ACPNADP+ oxidoreductase, EC 1.1.1.100
   14-methyl-3-oxo-hexa-decanoyl-ACP + H+ + NADPH <=> 14-methyl-3-hydroxy-hexa-decanoyl-ACP + NADP+  (cytosol)
   Genes: WO3_RS15550

49. 14-methyl-3-hydroxy-hexa-decanoyl-ACP hydro-lyase, EC 4.2.1.59
   14-methyl-3-hydroxy-hexa-decanoyl-ACP => 14-methyl-trans-hexa-dec-2-enoyl-ACP + H2O  (cytosol)

50. 14-methyl-trans-hexa-dec-2-enoyl-ACPNAD+ oxidoreductase (A-specific), EC 1.3.1.9
   14-methyl-trans-hexa-dec-2-enoyl-ACP + H+ + NADH => 14-methyl-hexa-decanoyl-ACP + NAD+  (cytosol)
   Genes: WO3_RS04960

51. 10-methyl-trans-undec-2-enoyl-ACPNAD+ oxidoreductase (A-specific), EC 1.3.1.9
   10-methyl-trans-undec-2-enoyl-ACP + H+ + NADH => 10-methyl-undecanoyl-ACP + NAD+  (cytosol)
   Genes: WO3_RS04960

52. 10-methyl-undecanoyl-ACPmalonyl-[acyl-carrier-protein] C-acyltransferase (decarboxylating), EC 2.3.1.41
   10-methyl-undecanoyl-ACP + H+ + Malonyl-[acyl-carrier protein] => 12-methyl-3-oxo-tridecanoyl-ACP + acyl carrier protein + CO2  (cytosol)
   Genes: WO3_RS15570 and (WO3_RS04965 or WO3_RS15545)

53. 12-methyl-3-oxo-tridecanoyl-ACPNADP+ oxidoreductase, EC 1.1.1.100
   12-methyl-3-oxo-tridecanoyl-ACP + H+ + NADPH <=> 12-methyl-3-hydroxy-tridecanoyl-ACP + NADP+  (cytosol)
   Genes: WO3_RS15550

54. 12-methyl-trans-tridec-2-enoyl-ACPNAD+ oxidoreductase (A-specific), EC 1.3.1.9
   12-methyl-trans-tridec-2-enoyl-ACP + H+ + NADH => 12-methyl-tridecanoyl-ACP + NAD+  (cytosol)
   Genes: WO3_RS04960

55. 12-methyl-tridecanoyl-ACPmalonyl-[acyl-carrier-protein] C-acyltransferase (decarboxylating), EC 2.3.1.41
   12-methyl-tridecanoyl-ACP + H+ + Malonyl-[acyl-carrier protein] => 14-methyl-3-oxo-pentadecanoyl-ACP + acyl carrier protein + CO2  (cytosol)
   Genes: (WO3_RS04965 or WO3_RS15545) and WO3_RS15570

56. 14-methyl-3-oxo-pentadecanoyl-ACPNADP+ oxidoreductase, EC 1.1.1.100
   14-methyl-3-oxo-pentadecanoyl-ACP + H+ + NADPH <=> 14-methyl-3-hydroxy-pentadecanoyl-ACP + NADP+  (cytosol)
   Genes: WO3_RS15550

57. 14-methyl-trans-pentadec-2-enoyl-ACPNAD+ oxidoreductase (A-specific), EC 1.3.1.9
   14-methyl-trans-pentadec-2-enoyl-ACP + H+ + NADH => 14-methyl-pentadecanoyl-ACP + NAD+  (cytosol)
   Genes: WO3_RS04960

58. 4-methyl-trans-pent-2-enoyl-ACPNAD+ oxidoreductase (A-specific), EC 1.3.1.9
   4-methyl-trans-pent-2-enoyl-ACP + H+ + NADH => 4-methyl-pentanoyl-ACP + NAD+  (cytosol)
   Genes: WO3_RS04960

59. 4-methyl-pentanoyl-ACPmalonyl-[acyl-carrier-protein] C-acyltransferase (decarboxylating), EC 2.3.1.41
   4-methyl-pentanoyl-ACP + H+ + Malonyl-[acyl-carrier protein] => 6-methyl-3-oxo-heptanoyl-ACP + acyl carrier protein + CO2  (cytosol)
   Genes: WO3_RS15570 and (WO3_RS04965 or WO3_RS15545)

60. 6-methyl-3-oxo-heptanoyl-ACPNADP+ oxidoreductase, EC 1.1.1.100
   6-methyl-3-oxo-heptanoyl-ACP + H+ + NADPH <=> 6-methyl-3-hydroxy-heptanoyl-ACP + NADP+  (cytosol)
   Genes: WO3_RS15550

61. 6-methyl-trans-hept-2-enoyl-ACPNAD+ oxidoreductase (A-specific), EC 1.3.1.9
   6-methyl-trans-hept-2-enoyl-ACP + H+ + NADH => 6-methyl-heptanoyl-ACP + NAD+  (cytosol)
   Genes: WO3_RS04960

62. 6-methyl-heptanoyl-ACPmalonyl-[acyl-carrier-protein] C-acyltransferase (decarboxylating), EC 2.3.1.41
   6-methyl-heptanoyl-ACP + H+ + Malonyl-[acyl-carrier protein] => 8-methyl-3-oxo-nonanoyl-ACP + acyl carrier protein + CO2  (cytosol)
   Genes: WO3_RS15570 and (WO3_RS15545 or WO3_RS04965)

63. 8-methyl-3-oxo-nonanoyl-ACPNADP+ oxidoreductase, EC 1.1.1.100
   8-methyl-3-oxo-nonanoyl-ACP + H+ + NADPH <=> 8-methyl-3-hydroxy-nonanoyl-ACP + NADP+  (cytosol)
   Genes: WO3_RS15550

64. 8-methyl-trans-non-2-enoyl-ACPNAD+ oxidoreductase (A-specific), EC 1.3.1.9
   8-methyl-trans-non-2-enoyl-ACP + H+ + NADH => 8-methyl-nonanoyl-ACP + NAD+  (cytosol)
   Genes: WO3_RS04960

65. 8-methyl-nonanoyl-ACPmalonyl-[acyl-carrier-protein] C-acyltransferase (decarboxylating), EC 2.3.1.41
   8-methyl-nonanoyl-ACP + H+ + Malonyl-[acyl-carrier protein] => 10-methyl-3-oxo-undecanoyl-ACP + acyl carrier protein + CO2  (cytosol)
   Genes: WO3_RS15570 and (WO3_RS04965 or WO3_RS15545)

66. 10-methyl-3-oxo-undecanoyl-ACPNADP+ oxidoreductase, EC 1.1.1.100
   10-methyl-3-oxo-undecanoyl-ACP + H+ + NADPH <=> 10-methyl-3-hydroxy-undecanoyl-ACP + NADP+  (cytosol)
   Genes: WO3_RS15550

67. Fatty-Acid- Coenzyme A Ligase (Tetradecanoate), EC 6.2.1.3
   ATP + CoA + tetradecanoate (n-C14:0) => AMP + Diphosphate + Tetradecanoyl-CoA (n-C14:0CoA)  (cytosol)
   Genes: WO3_RS05500

68. C160 Fatty Acid Activation, EC 6.2.1.3
   ATP + CoA + Hexadecanoate (n-C16:0) => AMP + Palmitoyl-CoA (n-C16:0CoA) + Diphosphate  (cytosol)
   Genes: WO3_RS05500

69. Fatty-Acid- Coenzyme A Ligase (Hexadecenoate)
   ATP + CoA + Hexadecenoate (n-C16:1) <=> AMP + Hexadecenoyl-CoA (n-C16:1CoA) + Diphosphate  (cytosol)
   Genes: WO3_RS05500

70. C180 Fatty Acid Activation, EC 6.2.1.3
   ATP + CoA + octadecanoate (n-C18:0) => AMP + Diphosphate + Stearoyl-CoA (n-C18:0CoA)  (cytosol)
   Genes: WO3_RS05500

71. C181 Fatty Acid Activation, EC 6.2.1.3
   ATP + CoA + octadecenoate (n-C18:1) => AMP + Octadecenoyl-CoA (n-C18:1CoA) + Diphosphate  (cytosol)
   Genes: WO3_RS05500

72. fatty-acid--CoA ligase (ANTEISO15), EC 6.2.1.3
   ATP + CoA + Fatty acid (Anteiso-C15:0) <=> fa4coa,Anteiso-C15:0 CoA Anteisopentadecanoyl-CoA + AMP + Diphosphate  (cytosol)
   Genes: WO3_RS05500

73. fatty-acid--CoA ligase (ANTEISO17), EC 6.2.1.3
   ATP + CoA + Fatty acid (Anteiso-C17:0) <=> fa12coa,Anteiso-C17:0 CoA Anteisoheptadecanoyl-CoA + AMP + Diphosphate  (cytosol)
   Genes: WO3_RS05500

74. fatty-acid--CoA ligase (ISO14), EC 6.2.1.3
   ATP + CoA + Fatty acid (Iso-C14:0) <=> AMP + fa1coa,Iso-C14:0 CoA Isotetradecanoyl-CoA + Diphosphate  (cytosol)
   Genes: WO3_RS05500

75. fatty-acid--CoA ligase (ISO15), EC 6.2.1.3
   ATP + CoA + Fatty acid (Iso-C15:0) <=> AMP + fa3coa,Iso-C15:0 CoA Isopentadecanoyl-CoA + Diphosphate  (cytosol)
   Genes: WO3_RS05500

76. fatty-acid--CoA ligase (ISO16), EC 6.2.1.3
   ATP + CoA + Fatty acid (iso-C16:0) <=> AMP + fa6coa,Iso-C16:0 CoA Isohexadecanoyl-CoA + Diphosphate  (cytosol)
   Genes: WO3_RS05500

77. fatty-acid--CoA ligase (ISO17), EC 6.2.1.3
   ATP + CoA + Fatty acid (Iso-C17:0) <=> AMP + fa11coa, Iso-C17:0 CoA Isoheptadecanoyl-CoA + Diphosphate  (cytosol)
   Genes: WO3_RS05500

78. beta-ketoacyl-ACP synthase, EC 2.3.1.41
   Acetyl-ACP + H+ + Malonyl-[acyl-carrier protein] => acyl carrier protein + Acetoacetyl-ACP + CO2  (cytosol)
   Genes: WO3_RS15570 and (WO3_RS15545 or WO3_RS04965)

79. 3-oxoacyl-[acyl-carrier-protein] reductase (n-C4:0), EC 1.1.1.100
   Acetoacetyl-ACP + H+ + NADPH <=> (3R)-3-Hydroxyacyl-[acyl-carrier protein] + NADP+  (cytosol)
   Genes: WO3_RS15550

80. 3-hydroxyacyl-[acyl-carrier-protein] dehydratase (n-C4:0), EC 4.2.1.59
   (3R)-3-Hydroxyacyl-[acyl-carrier protein] => But-2-enoyl-[acyl-carrier protein] + H2O  (cytosol)

81. enoyl-[acyl-carrier-protein] reductase (NADH) (n-C4:0), EC 1.3.1.9
   But-2-enoyl-[acyl-carrier protein] + H+ + NADH => Butyryl-ACP (n-C4:0ACP) + NAD+  (cytosol)
   Genes: WO3_RS04960

82. 3-oxoacyl-[acyl-carrier-protein] synthase (n-C6:0), EC 2.3.1.41
   Butyryl-ACP (n-C4:0ACP) + H+ + Malonyl-[acyl-carrier protein] => 3-Oxohexanoyl-[acyl-carrier protein] + acyl carrier protein + CO2  (cytosol)
   Genes: WO3_RS15570 and (WO3_RS15545 or WO3_RS04965)

83. 3-oxoacyl-[acyl-carrier-protein] reductase (n-C6:0), EC 1.1.1.100
   3-Oxohexanoyl-[acyl-carrier protein] + H+ + NADPH <=> (R)-3-Hydroxyhexanoyl-[acyl-carrier protein] + NADP+  (cytosol)
   Genes: WO3_RS15550

84. 3-hydroxyacyl-[acyl-carrier-protein] dehydratase (n-C6:0), EC 4.2.1.59
   (R)-3-Hydroxyhexanoyl-[acyl-carrier protein] => H2O + trans-Hex-2-enoyl-[acyl-carrier protein]  (cytosol)

85. enoyl-[acyl-carrier-protein] reductase (NADH) (n-C6:0), EC 1.3.1.9
   H+ + NADH + trans-Hex-2-enoyl-[acyl-carrier protein] => Hexanoyl-ACP (n-C6:0ACP) + NAD+  (cytosol)
   Genes: WO3_RS04960

86. 3-oxoacyl-[acyl-carrier-protein] synthase (n-C8:0), EC 2.3.1.41
   H+ + Hexanoyl-ACP (n-C6:0ACP) + Malonyl-[acyl-carrier protein] => 3-Oxooctanoyl-[acyl-carrier protein] + acyl carrier protein + CO2  (cytosol)
   Genes: (WO3_RS15545 or WO3_RS04965) and WO3_RS15570

87. 3-oxoacyl-[acyl-carrier-protein] reductase (n-C8:0), EC 1.1.1.100
   3-Oxooctanoyl-[acyl-carrier protein] + H+ + NADPH <=> (R)-3-Hydroxyoctanoyl-[acyl-carrier protein] + NADP+  (cytosol)
   Genes: WO3_RS15550

88. 3-hydroxyacyl-[acyl-carrier-protein] dehydratase (n-C8:0), EC 4.2.1.59
   (R)-3-Hydroxyoctanoyl-[acyl-carrier protein] => H2O + trans-Oct-2-enoyl-[acyl-carrier protein]  (cytosol)

89. enoyl-[acyl-carrier-protein] reductase (NADH) (n-C8:0), EC 1.3.1.9
   H+ + NADH + trans-Oct-2-enoyl-[acyl-carrier protein] => NAD+ + Octanoyl-ACP (n-C8:0ACP)  (cytosol)
   Genes: WO3_RS04960

90. 3-oxoacyl-[acyl-carrier-protein] synthase (n-C10:0), EC 2.3.1.41
   H+ + Malonyl-[acyl-carrier protein] + Octanoyl-ACP (n-C8:0ACP) => 3-Oxodecanoyl-[acyl-carrier protein] + acyl carrier protein + CO2  (cytosol)
   Genes: WO3_RS15570 and (WO3_RS04965 or WO3_RS15545)

91. 3-oxoacyl-[acyl-carrier-protein] reductase (n-C10:0), EC 1.1.1.100
   3-Oxodecanoyl-[acyl-carrier protein] + H+ + NADPH <=> (R)-3-Hydroxydecanoyl-[acyl-carrier protein] + NADP+  (cytosol)
   Genes: WO3_RS15550

92. 3-hydroxyacyl-[acyl-carrier-protein] dehydratase (n-C10:0), EC 4.2.1.59
   (R)-3-Hydroxydecanoyl-[acyl-carrier protein] => H2O + trans-Dec-2-enoyl-[acyl-carrier protein]  (cytosol)

93. enoyl-[acyl-carrier-protein] reductase (NADH) (n-C10:0), EC 1.3.1.9
   H+ + NADH + trans-Dec-2-enoyl-[acyl-carrier protein] => Decanoyl-ACP (n-C10:0ACP) + NAD+  (cytosol)
   Genes: WO3_RS04960

94. 3-oxoacyl-[acyl-carrier-protein] synthase (n-C12:0), EC 2.3.1.41
   Decanoyl-ACP (n-C10:0ACP) + H+ + Malonyl-[acyl-carrier protein] => 3-Oxododecanoyl-[acyl-carrier protein] + acyl carrier protein + CO2  (cytosol)
   Genes: WO3_RS15570 and (WO3_RS15545 or WO3_RS04965)

95. 3-oxoacyl-[acyl-carrier-protein] reductase (n-C12:0), EC 1.1.1.100
   3-Oxododecanoyl-[acyl-carrier protein] + H+ + NADPH <=> (R)-3-Hydroxydodecanoyl-[acyl-carrier protein] + NADP+  (cytosol)
   Genes: WO3_RS15550

96. 3-hydroxyacyl-[acyl-carrier-protein] dehydratase (n-C12:0), EC 4.2.1.59
   (R)-3-Hydroxydodecanoyl-[acyl-carrier protein] => H2O + trans-Dodec-2-enoyl-[acyl-carrier protein]  (cytosol)

97. enoyl-[acyl-carrier-protein] reductase (NADH) (n-C12:0), EC 1.3.1.9
   H+ + NADH + trans-Dodec-2-enoyl-[acyl-carrier protein] => Dodecanoyl-ACP (n-C12:0ACP) + NAD+  (cytosol)
   Genes: WO3_RS04960

98. 3-oxoacyl-[acyl-carrier-protein] synthase (n-C14:0), EC 2.3.1.41
   Dodecanoyl-ACP (n-C12:0ACP) + H+ + Malonyl-[acyl-carrier protein] => 3-Oxotetradecanoyl-[acyl-carrier protein] + acyl carrier protein + CO2  (cytosol)
   Genes: WO3_RS15570 and (WO3_RS04965 or WO3_RS15545)

99. 3-oxoacyl-[acyl-carrier-protein] reductase (n-C14:0), EC 1.1.1.100
   3-Oxotetradecanoyl-[acyl-carrier protein] + H+ + NADPH <=> (R)-3-Hydroxytetradecanoyl-[acyl-carrier protein] + NADP+  (cytosol)
   Genes: WO3_RS15550

100. 3-hydroxyacyl-[acyl-carrier-protein] dehydratase (n-C14:0), EC 4.2.1.59
   (R)-3-Hydroxytetradecanoyl-[acyl-carrier protein] => H2O + trans-Tetradec-2-enoyl-[acyl-carrier protein]  (cytosol)

101. enoyl-[acyl-carrier-protein] reductase (NADH) (n-C14:0), EC 1.3.1.9
   H+ + NADH + trans-Tetradec-2-enoyl-[acyl-carrier protein] => Myristoyl-ACP (n-C14:0ACP) + NAD+  (cytosol)
   Genes: WO3_RS04960

102. 3-oxoacyl-[acyl-carrier-protein] synthase (n-C16:0), EC 2.3.1.41
   H+ + Malonyl-[acyl-carrier protein] + Myristoyl-ACP (n-C14:0ACP) => 3-Oxohexadecanoyl-[acyl-carrier protein] + acyl carrier protein + CO2  (cytosol)
   Genes: (WO3_RS04965 or WO3_RS15545) and WO3_RS15570

103. 3-oxoacyl-[acyl-carrier-protein] reductase (n-C16:0), EC 1.1.1.100
   3-Oxohexadecanoyl-[acyl-carrier protein] + H+ + NADPH <=> R-3-hydroxypalmitoyl-[acyl-carrier protein] + NADP+  (cytosol)
   Genes: WO3_RS15550

104. 3-hydroxyacyl-[acyl-carrier-protein] dehydratase (n-C16:0), EC 4.2.1.59
   R-3-hydroxypalmitoyl-[acyl-carrier protein] => H2O + trans-Hexadec-2-enoyl-[acyl-carrier protein]  (cytosol)

105. enoyl-[acyl-carrier-protein] reductase (NADH) (n-C16:0), EC 1.3.1.9
   H+ + NADH + trans-Hexadec-2-enoyl-[acyl-carrier protein] => NAD+ + Palmitoyl-ACP (n-C16:0ACP)  (cytosol)
   Genes: WO3_RS04960

106. 3-oxoacyl-[acyl-carrier-protein] synthase (n-C18:0), EC 2.3.1.41
   H+ + Malonyl-[acyl-carrier protein] + Palmitoyl-ACP (n-C16:0ACP) => 3-Oxooctadecanoyl-[acyl-carrier protein] + acyl carrier protein + CO2  (cytosol)
   Genes: (WO3_RS15545 or WO3_RS04965) and WO3_RS15570

107. 3-oxoacyl-[acyl-carrier-protein] reductase (n-C18:0), EC 1.1.1.100
   3-Oxooctadecanoyl-[acyl-carrier protein] + H+ + NADPH <=> (R)-3-Hydroxyoctadecanoyl-[acyl-carrier protein] + NADP+  (cytosol)
   Genes: WO3_RS15550

108. 3-hydroxyacyl-[acyl-carrier-protein] dehydratase (n-C18:0), EC 4.2.1.59
   (R)-3-Hydroxyoctadecanoyl-[acyl-carrier protein] => H2O + trans-octadec-2-enoyl-[acyl-carrier protein]  (cytosol)

109. enoyl-[acyl-carrier-protein] reductase (NADH) (n-C18:0), EC 1.3.1.9
   H+ + NADH + trans-octadec-2-enoyl-[acyl-carrier protein] => NAD+ + Octadecanoyl-ACP (n-C18:0ACP)  (cytosol)
   Genes: WO3_RS04960

Genes: WO3_RS15550, WO3_RS15570, WO3_RS04965, WO3_RS15545, WO3_RS04960, WO3_RS05500

Subsystem: Fatty acid synthesis